Lactobacillus johnsonii ATCC 33200 (Tjmoutinho/Lactobacillus): Fatty acid elongation
Organism: Lactobacillus johnsonii ATCC 33200
6 reactions and 1 gene.
The model file names no subsystems; reactions are grouped by the subsystem or pathway that their identifiers have in BiGG, VMH, KEGG or MetaCyc, so a group may be only a fragment of its pathway.

1. Hexanoyl-CoA:acetyl-CoA C-acyltransferase (rxn03248_c), EC 2.3.1.16
   Acetyl-CoA + Hexanoyl-CoA <-> CoA + 3-Oxooctanoyl-CoA  (cytosol)
   Genes: 525330_._3_._peg_._481

2. Octanoyl-CoA:acetyl-CoA C-acyltransferase (rxn02680_c), EC 2.3.1.16
   Acetyl-CoA + Octanoyl-CoA <-> CoA + 3-Oxodecanoyl-CoA  (cytosol)
   Genes: 525330_._3_._peg_._481

3. myristoyl-CoA:acetylCoA C-myristoyltransferase (rxn02804_c), EC 2.3.1.155, 2.3.1.16
   Acetyl-CoA + Myristoyl-CoA <-> CoA + 3-Oxopalmitoyl-CoA  (cytosol)
   Genes: 525330_._3_._peg_._481

4. Decanoyl-CoA:acetyl-CoA C-acyltransferase (rxn03243_c), EC 2.3.1.16
   Acetyl-CoA + Decanoyl-CoA <-> CoA + 3-Oxododecanoyl-CoA  (cytosol)
   Genes: 525330_._3_._peg_._481

5. butanoyl-CoA:acetyl-CoA C-butanoyltransferase (rxn00874_c), EC 2.3.1.16, 2.3.1.9
   Acetyl-CoA + Butyryl-CoA <-> CoA + 3-Oxohexanoyl-CoA  (cytosol)
   Genes: 525330_._3_._peg_._481 or 525330_._3_._peg_._481

6. Lauroyl-CoA:acetyl-CoA C-acyltransferase (rxn06510_c), EC 2.3.1.16
   Acetyl-CoA + Lauroyl-CoA <-> CoA + 3-Oxotetradecanoyl-CoA  (cytosol)
   Genes: 525330_._3_._peg_._481